Pathway: Nitrogen metabolism - Bacillus cereus AH820
KEGG pathway bcu00910
Organism: Bacillus cereus AH820 (Prokaryotes > Bacteria > Bacilli > Bacillus)
Projected from a reference pathway through KEGG orthologs, so not all of it need apply to this organism.
Class: Metabolism > Energy metabolism

The biological process of the nitrogen cycle is a complex interplay among different microorganisms catalyzing different reactions, where nitrogen is found in various oxidation states ranging from +5 in nitrate to -3 in ammonia. The core nitrogen cycle involves four reduction pathways and two oxidation pathways. Nitrogen fixation is the process of reducing atmospheric molecular nitrogen to ammonia, a biologically useful reduced form incorporated into amino acids and other vital compounds. The ability of fixing atmospheric nitrogen by the nitrogenase enzyme complex is present in restricted prokaryotes (diazotrophs). The other reduction pathways are assimilatory nitrate reduction and dissimilatory nitrate reduction both for conversion to ammonia, and denitrification. Denitrification is a respiration in which nitrate or nitrite is reduced as a terminal electron acceptor under low oxygen or anoxic conditions, producing gaseous nitrogen compounds (N2, NO and N2O) to the atmosphere. The two oxidation pathways are nitrification and anaerobic ammonium oxidation (anammox). Nitrification is the oxidation of ammonia (NH3) with oxygen into nitrite followed by the oxidation of nitrite into nitrate. The first step is performed by ammonia-oxidizing microorganisms (e.g., Nitrosomonas and Nitrosococcus) and the second step by nitrite-oxidizing microorganisms (e.g., Nitrobacter). Anammox is a biochemical process of oxidizing ammonium (NH4+) into dinitrogen gas (N2) using nitrite as an electron acceptor. It occurs in the anammoxosome, a membrane bound compartment inside the cytoplasm, of anammox bacteria (e.g., Planctomycetes).

Assimilatory nitrate reduction, nitrate => ammonia (module M00531, partly present)
1) Nitrate <=> Nitrite. Nitrite + Acceptor + H2O <=> Nitrate + Reduced acceptor (R00798, EC 1.7.99.-). Catalysed by nitrate reductase / nitrite oxidoreductase, alpha subunit: narG (BCAH820_2158); nitrate reductase / nitrite oxidoreductase, beta subunit: narH (BCAH820_2159); nitrate reductase gamma subunit: narI (BCAH820_2161).
2) Nitrite => Ammonia. Ammonia + 2 H2O + 6 Oxidized ferredoxin <=> Nitrite + 6 Reduced ferredoxin + 6 H+ (R00790, EC 1.7.7.1). Catalysed by ferredoxin-nitrite reductase: BCAH820_1515. Alternatively: Ammonia + 3 NAD+ + 2 H2O <=> Nitrite + 3 NADH + 3 H+ (R00787, EC 1.7.1.4). Catalysed by nitrite reductase [NAD(P)H] small subunit: nirD (BCAH820_2176); nitrite reductase [NAD(P)H] large subunit: nirB (BCAH820_2177). Alternatively: Ammonia + 3 NADP+ + 2 H2O <=> Nitrite + 3 NADPH + 3 H+ (R00789, EC 1.7.1.4). Catalysed by nitrite reductase [NAD(P)H] small subunit: nirD; nitrite reductase [NAD(P)H] large subunit: nirB.

Further reactions
* Nitrate => Nitrite. Nitrate + Hydroquinone <=> Nitrite + Quinone + H2O (R09497, EC 1.7.5.1). Catalysed by nitrate reductase / nitrite oxidoreductase, alpha subunit: narG; nitrate reductase / nitrite oxidoreductase, beta subunit: narH; nitrate reductase gamma subunit: narI.
* Carbamoyl phosphate => Carbamate. ATP + Carbamate <=> ADP + Carbamoyl phosphate (R01395, EC 2.7.2.2). Catalysed by carbamate kinase: arcC (BCAH820_0410).
* Ammonia => L-Glutamine. ATP + L-Glutamate + Ammonia <=> ADP + Orthophosphate + L-Glutamine (R00253, EC 6.3.1.2). Catalysed by glutamine synthetase: glnA (BCAH820_3713).
* L-Glutamate <=> Ammonia. L-Glutamate + NAD+ + H2O <=> 2-Oxoglutarate + Ammonia + NADH + H+ (R00243, EC 1.4.1.2). Catalysed by glutamate dehydrogenase: gudB (BCAH820_1585).
* L-Glutamate <=> Ammonia. L-Glutamate + NADP+ + H2O <=> 2-Oxoglutarate + Ammonia + NADPH + H+ (R00248, EC 1.4.1.13). Catalysed by glutamate synthase (NADPH) large chain: BCAH820_0513.
* L-Glutamine => L-Glutamate. 2 L-Glutamate + NADP+ <=> L-Glutamine + 2-Oxoglutarate + NADPH + H+ (R00114, EC 1.4.1.13). Catalysed by glutamate synthase (NADPH) large chain: BCAH820_0513.
* CO2 => HCO3-. HCO3- + H+ <=> CO2 + H2O (R10092, EC 4.2.1.1). Catalysed by carbonic anhydrase: BCAH820_3188, BCAH820_4912; carbonic anhydrase: BCAH820_4879.
* Hydroxylamine => Ammonia. Ammonia + NAD+ + H2O <=> Hydroxylamine + NADH + H+ (R00143, EC 1.7.99.1). Catalysed by hydroxylamine reductase: BCAH820_3458.
* 2-Nitropropane => Nitrite. Ethylnitronate + Oxygen + Reduced FMN <=> Acetaldehyde + Nitrite + FMN + H2O (R00025, EC 1.13.12.16). Catalysed by nitronate monooxygenase: BCAH820_1457.
* Formamide => Ammonia + Formate. Formamide + H2O <=> Formate + Ammonia (R00524, EC 3.5.1.49). Catalysed by formamidase: BCAH820_3954.

Other genes on the map
* narK (BCAH820_2171): nitrate transporter [K02575]

Compounds on the reference map, across all species
Oxygen; CO2; Ammonia; L-Glutamate; Formate; L-Glutamine; Nitrite; Carbamoyl phosphate; Hydroxylamine; Nitrate; HCO3-; Formamide; Nitric oxide; Nitrogen; Nitrile; Nitrous oxide; Cyanate; Carbamate; Hydrazine; Nitroalkane

Related pathways
* Arginine biosynthesis; Alanine, aspartate and glutamate metabolism; Cyanoamino acid metabolism; Glyoxylate and dicarboxylate metabolism; Methane metabolism; Other carbon fixation pathways
